fatty acid beta-oxidation (peroxisome, yeast) in an organism or community that the file does not name
Subsystem of Fischerella-sp-NIES-3754 (paromita98/RECONSTRUCTION-OF-GENOME-SCALE-METABOLIC-MODEL), a genome-scale metabolic model of an organism or community that the file does not name. It holds 19 reactions.

1. Succinyl-CoA:acetyl-CoA C-acyltransferase (rxn00598_c0), EC 2.3.1.9, 2.3.1.16
   CoA + 3-Oxoadipyl-CoA => Acetyl-CoA + Succinyl-CoA  (cytosol)

2. acetyl-CoA:propanoyl-CoA 2-C-acetyltransferase (rxn00676_c0), EC 2.3.1.9, 2.3.1.16
   Acetyl-CoA + Propionyl-CoA <=> CoA + 2-Methylacetoacetyl-CoA  (cytosol)

3. butanoyl-CoA:acetyl-CoA C-butanoyltransferase (rxn00874_c0), EC 2.3.1.9, 2.3.1.16
   Acetyl-CoA + Butyryl-CoA <=> CoA + 3-Oxohexanoyl-CoA  (cytosol)

4. Octanoyl-CoA:acetyl-CoA C-acyltransferase (rxn02680_c0), EC 2.3.1.9, 2.3.1.16
   Acetyl-CoA + Octanoyl-CoA <=> CoA + 3-Oxodecanoyl-CoA  (cytosol)

5. myristoyl-CoA:acetylCoA C-myristoyltransferase (rxn02804_c0), EC 2.3.1.9, 2.3.1.16
   Acetyl-CoA + Myristoyl-CoA <=> CoA + 3-Oxopalmitoyl-CoA  (cytosol)

6. Decanoyl-CoA:acetyl-CoA C-acyltransferase (rxn03243_c0), EC 2.3.1.9, 2.3.1.16
   Acetyl-CoA + Decanoyl-CoA <=> CoA + 3-Oxododecanoyl-CoA  (cytosol)

7. Hexanoyl-CoA:acetyl-CoA C-acyltransferase (rxn03248_c0), EC 2.3.1.9, 2.3.1.16
   Acetyl-CoA + Hexanoyl-CoA <=> CoA + 3-Oxooctanoyl-CoA  (cytosol)

8. rxn03796 (rxn03796_c0), EC 2.3.1.9, 2.3.1.16
   CoA + Benzoyl acetyl-CoA <=> H+ + Acetyl-CoA + Benzoyl-CoA  (cytosol)

9. Acyl-CoA:acetyl-CoA C-acyltransferase (rxn05831_c0), EC 2.3.1.9, 2.3.1.16
   Acetyl-CoA + Acyl-CoA <=> CoA + 3-Oxoacyl-CoA  (cytosol)

10. Lauroyl-CoA:acetyl-CoA C-acyltransferase (rxn06510_c0), EC 2.3.1.9, 2.3.1.16
   Acetyl-CoA + Lauroyl-CoA <=> CoA + 3-Oxotetradecanoyl-CoA  (cytosol)

11. rxn07681 (rxn07681_c0), EC 2.3.1.9, 2.3.1.16
   Acetyl-CoA + OPC6-CoA <=> CoA + 3-Oxo-OPC8-CoA  (cytosol)

12. rxn07685 (rxn07685_c0), EC 2.3.1.9, 2.3.1.16
   Acetyl-CoA + OPC4-CoA <=> CoA + 3-Oxo-OPC6-CoA  (cytosol)

13. rxn07689 (rxn07689_c0), EC 2.3.1.9, 2.3.1.16
   Acetyl-CoA + (+)-7-Isojasmonic acid CoA <=> CoA + 3-Oxo-OPC4-CoA  (cytosol)

14. rxn07727 (rxn07727_c0), EC 2.3.1.9, 2.3.1.16
   Acetyl-CoA + (4Z,7Z,10Z,13Z,16Z,19Z)-Docosahexaenoyl-CoA <=> CoA + (6Z,9Z,12Z,15Z,18Z,21Z)-3-Oxotetracosahexa-6,9,12,15,18,21-enoyl-CoA  (cytosol)

15. rxn07743 (rxn07743_c0), EC 2.3.1.9, 2.3.1.16
   Acetyl-CoA + (4Z,7Z,10Z,13Z,16Z)-Docosapentaenoyl-CoA <=> CoA + (6Z,9Z,12Z,15Z,18Z)-3-Oxotetracosapenta-6,9,12,15,18-enoyl-CoA  (cytosol)

16. 7-methyl-3-oxo-6-octenoyl-CoA:acetyl-CoA C-acyltransferase (rxn07880_c0), EC 2.3.1.9, 2.3.1.16
   CoA + 7-Methyl-3-oxo-6-octenoyl-CoA <=> Acetyl-CoA + 5-Methylhex-4-enoyl-CoA  (cytosol)

17. 3-methylcrotonyl-CoA:acetyl-CoA C-acyltransferase (rxn07884_c0), EC 2.3.1.9, 2.3.1.16
   CoA + 5-Methyl-3-oxo-4-hexenoyl-CoA <=> H+ + Acetyl-CoA + Dimethylacryloyl-CoA  (cytosol)

18. acetyl-CoA C-acyltransferase, putative / 3-ketoacyl-CoA thiolase, putative (rxn03288_c0), EC 2.3.1.9, 2.3.1.16
   CoA + 3alpha,7alpha-Dihydroxy-5beta-24-oxocholestanoyl-CoA => Propionyl-CoA + Chenodeoxyglycocholoyl-CoA  (cytosol)

19. 3-ketoacyl-CoA thiolase (rxn08767_c0), EC 2.3.1.9, 2.3.1.16
   CoA + 3-Oxostearoyl-CoA => H+ + Acetyl-CoA + Palmitoyl-CoA  (cytosol)